Cardiolipin Biosynthesis CL(18:2(9Z,12Z)/18:0/18:0/16:1(9Z)) (SMP0217245)

Organism: Homo sapiens
Category: Metabolic

Description:
Cardiolipin (CL) is an important component of the inner mitochondrial membrane where it constitutes about 20% of the total lipid composition. It is essential for the optimal function of numerous enzymes that are involved in mitochondrial energy metabolism (Wikipedia). Cardiolipin biosynthesis occurs mainly in the mitochondria, but there also exists an alternative synthesis route for CDP-diacylglycerol that takes place in the endoplasmic reticulum. This second route may supplement this pathway. All membrane-localized enzymes are coloured dark green in the image. First, dihydroxyacetone phosphate (or glycerone phosphate) from glycolysis is used by the cytosolic enzyme glycerol-3-phosphate dehydrogenase [NAD(+)] to synthesize sn-glycerol 3-phosphate. Second, the mitochondrial outer membrane enzyme glycerol-3-phosphate acyltransferase esterifies an acyl-group to the sn-1 position of sn-glycerol 3-phosphate to form 1-acyl-sn-glycerol 3-phosphate (lysophosphatidic acid or LPA). Third, the enzyme 1-acyl-sn-glycerol-3-phosphate acyltransferase converts LPA into phosphatidic acid (PA or 1,2-diacyl-sn-glycerol 3-phosphate) by esterifying an acyl-group to the sn-2 position of the glycerol backbone. PA is then transferred to the inner mitochondrial membrane to continue cardiolipin synthesis. Fourth, magnesium-dependent phosphatidate cytidylyltransferase catalyzes the conversion of PA into CDP-diacylglycerol. Fifth, CDP-diacylglycerol--glycerol-3-phosphate 3-phosphatidyltransferase synthesizes phosphatidylglycerophosphate (PGP). Sixth, phosphatidylglycerophosphatase and protein-tyrosine phosphatase dephosphorylates PGP to form phosphatidylglycerol (PG). Last, cardiolipin synthase catalyzes the synthesis of cardiolipin by transferring a phosphatidyl group from a second CDP-diacylglycerol to PG. It requires a divalent metal cation cofactor.

References:
PMID 16678169, PMID 21173190, PMID 22409430, PMID 18238778, PMID 16460752, PMID 24549054, PMID 7772607, PMID 14702039, PMID 17974005